Microbial metabolism in diverse environments - Mycobacteroides abscessus ATCC 19977 (part 2 of 2)
KEGG pathway mab01120
Organism: Mycobacteroides abscessus ATCC 19977 (Prokaryotes > Bacteria > Actinomycetota > Mycobacteroides)
Derived from the reference map by orthology, which does not show that the pathway is active here.

Further reactions
* 5-Aminolevulinate <=> Porphobilinogen. 2 5-Aminolevulinate <=> Porphobilinogen + 2 H2O (R00036, EC 4.2.1.24). Catalysed by porphobilinogen synthase: MAB_3990c.
* Porphobilinogen <=> Hydroxymethylbilane. 4 Porphobilinogen + H2O <=> Hydroxymethylbilane + 4 Ammonia (R00084, EC 2.5.1.61). Catalysed by hydroxymethylbilane synthase: MAB_3992c.
* Hydroxymethylbilane <=> Uroporphyrinogen III. Hydroxymethylbilane <=> Uroporphyrinogen III + H2O (R03165, EC 4.2.1.75). Catalysed by uroporphyrinogen-III synthase: MAB_3520c; uroporphyrinogen III methyltransferase / synthase: MAB_3991c.
* Uroporphyrinogen III <=> Precorrin 2. 2 S-Adenosyl-L-methionine + Uroporphyrinogen III <=> 2 S-Adenosyl-L-homocysteine + Precorrin 2 (R03194, EC 2.1.1.107). Catalysed by uroporphyrin-III C-methyltransferase / precorrin-2 dehydrogenase / sirohydrochlorin ferrochelatase: MAB_3143c; uroporphyrinogen III methyltransferase / synthase: MAB_3991c.
* Precorrin 2 <=> Sirohydrochlorin. Precorrin 2 + NAD+ <=> Sirohydrochlorin + NADH + H+ (R03947, EC 1.3.1.76). Catalysed by uroporphyrin-III C-methyltransferase / precorrin-2 dehydrogenase / sirohydrochlorin ferrochelatase: MAB_3143c.
* Isocitrate <=> Glyoxylate. Isocitrate <=> Succinate + Glyoxylate (R00479, EC 4.1.3.1). Catalysed by isocitrate/methylisocitrate lyase: MAB_4095c.
* 3-Phospho-D-glycerate <=> 3-Phosphonooxypyruvate. 3-Phospho-D-glycerate + NAD+ <=> 3-Phosphonooxypyruvate + NADH + H+ (R01513, EC 1.1.1.95). Catalysed by D-3-phosphoglycerate dehydrogenase / 2-oxoglutarate reductase: MAB_3304c.
* D-Fructose 6-phosphate <=> D-Erythrose 4-phosphate. D-Fructose 6-phosphate + Orthophosphate <=> Acetyl phosphate + D-Erythrose 4-phosphate + H2O (R00761, EC 4.1.2.22). Catalysed by xylulose-5-phosphate/fructose-6-phosphate phosphoketolase: MAB_2505c.
* D-Fructose 6-phosphate <=> D-Fructose 1,6-bisphosphate. Diphosphate + D-Fructose 6-phosphate <=> Orthophosphate + D-Fructose 1,6-bisphosphate (R00764, EC 2.7.1.90). Catalysed by ATP-dependent phosphofructokinase / diphosphate-dependent phosphofructokinase: MAB_3335c.
* D-Ribose 5-phosphate <=> 5-Phospho-alpha-D-ribose 1-diphosphate. ATP + D-Ribose 5-phosphate <=> AMP + 5-Phospho-alpha-D-ribose 1-diphosphate (R01049, EC 2.7.6.1). Catalysed by ribose-phosphate pyrophosphokinase: MAB_1147c.
* Hydrogen sulfide + O-Acetyl-L-serine <=> Acetate + L-Cysteine. O-Acetyl-L-serine + Hydrogen sulfide <=> L-Cysteine + Acetate (R00897, EC 2.5.1.47). Catalysed by cysteine synthase: MAB_0406c.
* L-Serine <=> 5,10-Methylenetetrahydromethanopterin. L-Serine + 5,6,7,8-Tetrahydromethanopterin <=> 5,10-Methylenetetrahydromethanopterin + Glycine + H2O (R09099, EC 2.1.2.1). Catalysed by glycine hydroxymethyltransferase: MAB_1236.
* 2-Phospho-D-glycerate <=> 3-Phospho-D-glycerate (R01518, EC 5.4.2.11). Catalysed by 2,3-bisphosphoglycerate-dependent phosphoglycerate mutase: MAB_4049c.
* alpha-D-Glucose 6-phosphate <=> beta-D-Fructose 6-phosphate (R02740, EC 5.3.1.9). Catalysed by glucose-6-phosphate isomerase: MAB_1051c.
* Homogentisate <=> 4-Maleylacetoacetate. Homogentisate + Oxygen <=> 4-Maleylacetoacetate (R02519, EC 1.13.11.5). Catalysed by homogentisate 1,2-dioxygenase: MAB_0890c.
* 4-Hydroxybenzoate <=> Phenol. 4-Hydroxybenzoate <=> Phenol + CO2 (R01238, EC 4.1.1.61). Catalysed by flavin prenyltransferase: MAB_2766.
* Formate <=> CO2. Formate + NAD+ <=> H+ + CO2 + NADH (R00519, EC 1.17.1.9). Catalysed by formate dehydrogenase: MAB_0999.
* 3-Hydroxybenzoate <=> 2,5-Dihydroxybenzoate. 3-Hydroxybenzoate + Oxygen + NADH + H+ <=> 2,5-Dihydroxybenzoate + NAD+ + H2O (R02589, EC 1.14.13.24). Catalysed by 3-hydroxybenzoate 6-monooxygenase: MAB_0288.
* S-(Hydroxymethyl)glutathione <=> S-Formylglutathione. S-(Hydroxymethyl)glutathione + NAD+ <=> S-Formylglutathione + NADH + H+ (R06983, EC 1.1.1.284). Catalysed by S-(hydroxymethyl)glutathione dehydrogenase / alcohol dehydrogenase: MAB_4560.
* D-Gluconic acid <=> 6-Phospho-D-gluconate. ATP + D-Gluconic acid <=> ADP + 6-Phospho-D-gluconate (R01737, EC 2.7.1.12). Catalysed by gluconokinase: MAB_3635c.
* L-Aspartate 4-semialdehyde <=> (2S,4S)-4-Hydroxy-2,3,4,5-tetrahydrodipicolinate. L-Aspartate 4-semialdehyde + Pyruvate <=> (2S,4S)-4-Hydroxy-2,3,4,5-tetrahydrodipicolinate + H2O (R10147, EC 4.3.3.7). Catalysed by 4-hydroxy-tetrahydrodipicolinate synthase: MAB_1047c, MAB_3084c.
* L-2,4-Diaminobutanoate <=> 1,3-Diaminopropane. L-2,4-Diaminobutanoate <=> 1,3-Diaminopropane + CO2 (R07650, EC 4.1.1.86). Catalysed by L-2,4-diaminobutyrate decarboxylase: MAB_1685.
* Ectoine <=> 5-Hydroxyectoine. Ectoine + 2-Oxoglutarate + Oxygen <=> 5-Hydroxyectoine + Succinate + CO2 (R08050, EC 1.14.11.55). Catalysed by ectoine hydroxylase: MAB_2264c.
* Pimeloyl-CoA <=> 6-Carboxyhex-2-enoyl-CoA. Pimeloyl-CoA + NAD+ <=> 6-Carboxyhex-2-enoyl-CoA + NADH + H+ (R05311, EC 1.3.1.62). Catalysed by pimeloyl-CoA dehydrogenase small subunit: MAB_2496.
* 3-Hydroxypimeloyl-CoA <=> 3-Oxopimeloyl-CoA. 3-Hydroxypimeloyl-CoA + NAD+ <=> 3-Oxopimeloyl-CoA + NADH + H+ (R05305, EC 1.1.1.35). Catalysed by 3-hydroxyacyl-CoA dehydrogenase / enoyl-CoA hydratase / 3-hydroxybutyryl-CoA epimerase: MAB_0851.
* 3-Oxopimeloyl-CoA <=> Glutaryl-CoA. 3-Oxopimeloyl-CoA + CoA <=> Glutaryl-CoA + Acetyl-CoA (R05586, EC 2.3.1.16). Catalysed by acetyl-CoA acyltransferase: MAB_1002, MAB_3455c.
* Urate <=> 5-Hydroxyisourate. Urate + Oxygen + H2O <=> 5-Hydroxyisourate + Hydrogen peroxide (R02106, EC 1.7.3.3). Catalysed by urate oxidase: MAB_2929c.
* 5-Hydroxyisourate <=> 5-Hydroxy-2-oxo-4-ureido-2,5-dihydro-1H-imidazole-5-carboxylate. 5-Hydroxyisourate + H2O <=> 5-Hydroxy-2-oxo-4-ureido-2,5-dihydro-1H-imidazole-5-carboxylate (R06601, EC 3.5.2.17). Catalysed by 5-hydroxyisourate hydrolase: MAB_2930c.
* 5-Hydroxy-2-oxo-4-ureido-2,5-dihydro-1H-imidazole-5-carboxylate <=> (S)-Allantoin. 5-Hydroxy-2-oxo-4-ureido-2,5-dihydro-1H-imidazole-5-carboxylate <=> (S)-Allantoin + CO2 (R06604, EC 4.1.1.97). Catalysed by 2-oxo-4-hydroxy-4-carboxy-5-ureidoimidazoline decarboxylase: MAB_0516c, MAB_2931c.
* (S)-Allantoin <=> Allantoate. (S)-Allantoin + H2O <=> Allantoate (R02425, EC 3.5.2.5). Catalysed by allantoinase: MAB_2935c.
* Allantoate <=> (S)-Ureidoglycolate + Urea. Allantoate + H2O <=> (S)-Ureidoglycolate + Urea (R02422, EC 3.5.3.4). Catalysed by allantoicase: MAB_2940.
* Urea <=> HCO3- + Ammonia. Urea + 2 H2O <=> HCO3- + 2 Ammonia (R13420, EC 3.5.1.5). Catalysed by urease subunit alpha: MAB_2425; urease subunit beta: MAB_2424; urease subunit gamma: MAB_2423.
* Ammonia <=> L-Glutamine. ATP + L-Glutamate + Ammonia <=> ADP + Orthophosphate + L-Glutamine (R00253, EC 6.3.1.2). Catalysed by glutamine synthetase: MAB_1920, MAB_1933c.
* (S)-Allantoin <=> (R)(-)-Allantoin (R03925, EC 5.1.99.3). Catalysed by allantoin racemase: MAB_2934.
* 1,3,7-Trimethyluric acid <=> 3,6,8-Trimethylallantoin. 1,3,7-Trimethyluric acid + Oxygen + 2 H2O <=> 3,6,8-Trimethylallantoin + CO2 + Hydrogen peroxide (R07981, EC 1.7.3.3). Catalysed by urate oxidase: MAB_2929c.
* Acrylic acid <=> Acrylamide. Acrylic acid + Ammonia <=> Acrylamide + H2O (R05551, EC 3.5.1.4). Catalysed by amidase: MAB_0724c, MAB_1674c, MAB_2024, MAB_2181c.
* 3'-Phosphoadenylyl sulfate <=> Adenylyl sulfate. 3'-Phosphoadenylyl sulfate + H2O <=> Adenylyl sulfate + Orthophosphate (R00508, EC 3.1.3.7). Catalysed by 3'(2'), 5'-bisphosphate nucleotidase: MAB_2115; bifunctional oligoribonuclease and PAP phosphatase NrnA: MAB_3129c.
* O-Succinyl-L-homoserine + Hydrogen sulfide <=> L-Homocysteine + Succinate (R01288, EC 2.5.1.48, 2.5.1.-). Catalysed by cystathionine gamma-synthase: MAB_1197; O-succinylhomoserine sulfhydrylase: MAB_4242c.
* Hydrogen sulfide <=> Polysulfide. n Hydrogen sulfide + n Quinone <=> Polysulfide + n Hydroquinone (R10152, EC 1.8.5.4). Catalysed by sulfide:quinone oxidoreductase: MAB_4743c.
* Thiosulfate <=> Sulfite. Thiosulfate + Cyanide ion <=> Sulfite + Thiocyanate (R01931, EC 2.8.1.1). Catalysed by thiosulfate/3-mercaptopyruvate sulfurtransferase: MAB_0071c, MAB_0740c, MAB_3641.
* D-Glucose 1-phosphate <=> UDP-glucose. UTP + D-Glucose 1-phosphate <=> Diphosphate + UDP-glucose (R00289, EC 2.7.7.9). Catalysed by UTP--glucose-1-phosphate uridylyltransferase: MAB_1086.
* UDP-glucose <=> UDP-glucuronate. UDP-glucose + H2O + 2 NAD+ <=> UDP-glucuronate + 2 NADH + 2 H+ (R00286, EC 1.1.1.22). Catalysed by UDPglucose 6-dehydrogenase: MAB_4295c.
* O-Phospho-L-serine <=> L-Serine. O-Phospho-L-serine + H2O <=> L-Serine + Orthophosphate (R00582, EC 3.1.3.3). Catalysed by phosphoserine phosphatase: MAB_3388c.
* Ethanol <=> Acetaldehyde. Ethanol + NADP+ <=> Acetaldehyde + NADPH + H+ (R00746, EC 1.1.1.2). Catalysed by alcohol dehydrogenase (NADP+): MAB_3400.
* Ethanol <=> Acetaldehyde. Ethanol + NAD+ <=> Acetaldehyde + NADH + H+ (R00754, EC 1.1.1.1). Catalysed by alcohol dehydrogenase: MAB_2041c; S-(hydroxymethyl)glutathione dehydrogenase / alcohol dehydrogenase: MAB_4560.
* D-Fructose 1-phosphate <=> Glycerone phosphate. D-Fructose 1-phosphate <=> Glycerone phosphate + D-Glyceraldehyde (R02568, EC 4.1.2.13). Catalysed by fructose-bisphosphate aldolase, class II: MAB_4254c.
* beta-D-Glucose <=> beta-D-Glucose 6-phosphate. Polyphosphate + beta-D-Glucose <=> Polyphosphate + beta-D-Glucose 6-phosphate (R02187, EC 2.7.1.63). Catalysed by polyphosphate glucokinase: MAB_3008.
* alpha-D-Glucose <=> alpha-D-Glucose 6-phosphate. Polyphosphate + alpha-D-Glucose <=> Polyphosphate + alpha-D-Glucose 6-phosphate (R02189, EC 2.7.1.63). Catalysed by polyphosphate glucokinase: MAB_3008.
* D-Glucose 1-phosphate <=> alpha-D-Glucose 6-phosphate (R00959, EC 5.4.2.2). Catalysed by phosphoglucomutase: MAB_3450c.
* Butanal <=> Butanoyl-CoA. Butanal + CoA + NAD+ <=> Butanoyl-CoA + NADH + H+ (R01172, EC 1.2.1.10). Catalysed by acetaldehyde dehydrogenase: MAB_0625, MAB_4374.
* Cholesterol <=> Cholest-4-en-3-one. Cholesterol + Oxygen <=> Cholest-4-en-3-one + Hydrogen peroxide (R01459, EC 1.1.3.6). Catalysed by cholesterol oxidase: MAB_1232c, MAB_3719c.
* Cholest-4-en-3-one <=> Delta4-Dafachronic acid. Cholest-4-en-3-one + 6 Reduced ferredoxin + 6 H+ + 3 Oxygen <=> Delta4-Dafachronic acid + 6 Oxidized ferredoxin + 4 H2O (R11357, EC 1.14.15.29). Catalysed by cholest-4-en-3-one 26-monooxygenase: MAB_0101, MAB_0611, MAB_0613, MAB_1211c.
* Delta4-Dafachronic acid <=> (25S)-3-Oxocholest-4-en-26-oyl-CoA. ATP + Delta4-Dafachronic acid + CoA <=> AMP + Diphosphate + (25S)-3-Oxocholest-4-en-26-oyl-CoA (R10770, EC 6.2.1.42). Catalysed by 3-oxocholest-4-en-26-oate---CoA ligase: MAB_4163c.
* (25S)-3-Oxocholest-4-en-26-oyl-CoA <=> 3-Oxocholest-4,24-dien-26-oyl-CoA. (25S)-3-Oxocholest-4-en-26-oyl-CoA + Acceptor <=> 3-Oxocholest-4,24-dien-26-oyl-CoA + Reduced acceptor (R13463, EC 1.3.99.-). Catalysed by 3-oxocholest-4-en-26-oyl-CoA dehydrogenase alpha subunit: MAB_4158; 3-oxocholest-4-en-26-oyl-CoA dehydrogenase beta subunit: MAB_4159.
* (25R)-3-Oxocholest-4-en-26-oate <=> (25R)-3-Oxocholest-4-en-26-oyl-CoA. (25R)-3-Oxocholest-4-en-26-oate + ATP + CoA <=> (25R)-3-Oxocholest-4-en-26-oyl-CoA + AMP + Diphosphate (R13461, EC 6.2.1.42). Catalysed by 3-oxocholest-4-en-26-oate---CoA ligase: MAB_4163c.
* Pyridoxamine <=> Pyridoxal. Pyridoxamine + H2O + Oxygen <=> Pyridoxal + Ammonia + Hydrogen peroxide (R01710, EC 1.4.3.5). Catalysed by pyridoxamine 5'-phosphate oxidase: MAB_0933, MAB_3823.
* Pyridoxine <=> Pyridoxal. Pyridoxine + Oxygen <=> Pyridoxal + Hydrogen peroxide (R01711, EC 1.4.3.5). Catalysed by pyridoxamine 5'-phosphate oxidase: MAB_0933, MAB_3823.
* L-Homoserine <=> O-Phospho-L-homoserine. ATP + L-Homoserine <=> ADP + O-Phospho-L-homoserine (R01771, EC 2.7.1.39). Catalysed by homoserine kinase: MAB_1437.
* O-Phospho-L-homoserine <=> L-Threonine. O-Phospho-L-homoserine + H2O <=> L-Threonine + Orthophosphate (R01466, EC 4.2.3.1). Catalysed by threonine synthase: MAB_1436.
* L-Homoserine <=> L-Aspartate 4-semialdehyde. L-Homoserine + NAD+ <=> L-Aspartate 4-semialdehyde + NADH + H+ (R01773, EC 1.1.1.3). Catalysed by homoserine dehydrogenase: MAB_1435.
* L-Homoserine <=> L-Aspartate 4-semialdehyde. L-Homoserine + NADP+ <=> L-Aspartate 4-semialdehyde + NADPH + H+ (R01775, EC 1.1.1.3). Catalysed by homoserine dehydrogenase: MAB_1435.
* L-Homoserine <=> O-Succinyl-L-homoserine. Succinyl-CoA + L-Homoserine <=> CoA + O-Succinyl-L-homoserine (R01777, EC 2.3.1.46). Catalysed by homoserine O-acetyltransferase/O-succinyltransferase: MAB_3688.
* Androstenedione <=> Androsta-1,4-diene-3,17-dione. Androstenedione + Acceptor <=> Androsta-1,4-diene-3,17-dione + Reduced acceptor (R09884, EC 1.3.99.4). Catalysed by 3-oxosteroid 1-dehydrogenase: MAB_0081, MAB_0622c.
* Androsta-1,4-diene-3,17-dione <=> 9alpha-Hydroxyandrosta-1,4-diene-3,17-dione. Androsta-1,4-diene-3,17-dione + 2 Reduced ferredoxin + 2 H+ + Oxygen <=> 9alpha-Hydroxyandrosta-1,4-diene-3,17-dione + 2 Oxidized ferredoxin + H2O (R09860, EC 1.14.15.30). Catalysed by 3-ketosteroid 9alpha-monooxygenase subunit A: MAB_0080c, MAB_0726, MAB_4173; 3-ketosteroid 9alpha-monooxygenase subunit B: MAB_0583c.
* 3-Hydroxy-9,10-secoandrosta-1,3,5(10)-triene-9,17-dione <=> 3,4-Dihydroxy-9,10-secoandrosta-1,3,5(10)-triene-9,17-dione. 3-Hydroxy-9,10-secoandrosta-1,3,5(10)-triene-9,17-dione + Reduced FMN + Oxygen <=> 3,4-Dihydroxy-9,10-secoandrosta-1,3,5(10)-triene-9,17-dione + FMN + H2O (R09819, EC 1.14.14.12). Catalysed by 3-hydroxy-9,10-secoandrosta-1,3,5(10)-triene-9,17-dione monooxygenase: MAB_0075, MAB_0584.
* 3,4-Dihydroxy-9,10-secoandrosta-1,3,5(10)-triene-9,17-dione <=> 3-Hydroxy-5,9,17-trioxo-4,5:9,10-disecoandrosta-1(10),2-dien-4-oate. 3,4-Dihydroxy-9,10-secoandrosta-1,3,5(10)-triene-9,17-dione + Oxygen <=> 3-Hydroxy-5,9,17-trioxo-4,5:9,10-disecoandrosta-1(10),2-dien-4-oate (R04597, EC 1.13.11.25). Catalysed by 3,4-dihydroxy-9,10-secoandrosta-1,3,5(10)-triene-9,17-dione 4,5-dioxygenase: MAB_0076, MAB_0585.
* 3-[(3aS,4S,7aS)-7a-Methyl-1,5-dioxo-octahydro-1H-inden-4-yl]propanoate <=> 3-[(3aS,4S,7aS)-7a-Methyl-1,5-dioxo-octahydro-1H-inden-4-yl]propanoyl-CoA. ATP + 3-[(3aS,4S,7aS)-7a-Methyl-1,5-dioxo-octahydro-1H-inden-4-yl]propanoate + CoA <=> AMP + Diphosphate + 3-[(3aS,4S,7aS)-7a-Methyl-1,5-dioxo-octahydro-1H-inden-4-yl]propanoyl-CoA (R10769, EC 6.2.1.41). Catalysed by HIP---CoA ligase: MAB_0596c.
* 3-[(3aS,4S,7aS)-7a-Methyl-1,5-dioxo-octahydro-1H-inden-4-yl]propanoyl-CoA <=> 3-[(3aS,4S,5R,7aS)-5-Hydroxy-7a-methyl-1-oxooctahydro-1H-inden-4-yl]propanoyl-CoA (R13475, EC 1.1.-.-). Catalysed by hydroxylacyl dehydrogenase: MAB_0598.
* (4R,7R)-4-Isopropenyl-7-methyl-2-oxo-oxepanone <=> (3R)-6-Hydroxy-3-isopropenyl-heptanoate. (4R,7R)-4-Isopropenyl-7-methyl-2-oxo-oxepanone + H2O <=> (3R)-6-Hydroxy-3-isopropenyl-heptanoate (R06390, EC 3.1.1.83). Catalysed by epsilon-lactone hydrolase: MAB_2076.
* epsilon-Caprolactone <=> 6-Hydroxyhexanoic acid. epsilon-Caprolactone + H2O <=> 6-Hydroxyhexanoic acid (R03751, EC 3.1.1.83). Catalysed by epsilon-lactone hydrolase: MAB_2076.
* N-Succinyl-LL-2,6-diaminoheptanedioate <=> LL-2,6-Diaminoheptanedioate. N-Succinyl-LL-2,6-diaminoheptanedioate + H2O <=> Succinate + LL-2,6-Diaminoheptanedioate (R02734, EC 3.5.1.18). Catalysed by succinyl-diaminopimelate desuccinylase: MAB_1336.
* LL-2,6-Diaminoheptanedioate <=> meso-2,6-Diaminoheptanedioate (R02735, EC 5.1.1.7). Catalysed by diaminopimelate epimerase: MAB_3043c.
* meso-2,6-Diaminoheptanedioate <=> L-Lysine. meso-2,6-Diaminoheptanedioate <=> L-Lysine + CO2 (R00451, EC 4.1.1.20). Catalysed by diaminopimelate decarboxylase: MAB_1156c, MAB_1434.
* L-Fuculose 1-phosphate <=> (S)-Lactaldehyde + Glycerone phosphate. L-Fuculose 1-phosphate <=> Glycerone phosphate + (S)-Lactaldehyde (R02262, EC 4.1.2.17). Catalysed by L-fuculose-phosphate aldolase: MAB_1048c.
* 2-Carboxy-2,5-dihydro-5-oxofuran-2-acetate <=> 2-Oxo-2,3-dihydrofuran-5-acetate. 2-Carboxy-2,5-dihydro-5-oxofuran-2-acetate <=> 2-Oxo-2,3-dihydrofuran-5-acetate + CO2 (R03470, EC 4.1.1.44). Catalysed by 4-carboxymuconolactone decarboxylase: MAB_1221.
* D-Allose 6-phosphate <=> D-Allulose 6-phosphate (R09030, EC 5.3.1.6). Catalysed by ribose 5-phosphate isomerase B: MAB_1574.
* 3-Hydroxy-3-(4-methylpent-3-en-1-yl)glutaryl-CoA <=> 7-Methyl-3-oxo-6-octenoyl-CoA. 3-Hydroxy-3-(4-methylpent-3-en-1-yl)glutaryl-CoA <=> 7-Methyl-3-oxo-6-octenoyl-CoA + Acetate (R08090, EC 4.1.3.4). Catalysed by hydroxymethylglutaryl-CoA lyase: MAB_4650c.
* 7-Methyl-3-oxo-6-octenoyl-CoA <=> 5-Methylhex-4-enoyl-CoA + Acetyl-CoA. 7-Methyl-3-oxo-6-octenoyl-CoA + CoA <=> 5-Methylhex-4-enoyl-CoA + Acetyl-CoA (R08091, EC 2.3.1.16). Catalysed by acetyl-CoA acyltransferase: MAB_1002, MAB_3455c.
* (2E)-5-Methylhexa-2,4-dienoyl-CoA <=> 3-Hydroxy-5-methylhex-4-enoyl-CoA. (2E)-5-Methylhexa-2,4-dienoyl-CoA + H2O <=> 3-Hydroxy-5-methylhex-4-enoyl-CoA (R08093, EC 4.2.1.17). Catalysed by enoyl-CoA hydratase: MAB_1185c, MAB_2737c, MAB_3382c; 3-hydroxyacyl-CoA dehydrogenase / enoyl-CoA hydratase / 3-hydroxybutyryl-CoA epimerase: MAB_0851.
* 3-Hydroxy-5-methylhex-4-enoyl-CoA <=> 5-Methyl-3-oxo-4-hexenoyl-CoA. 3-Hydroxy-5-methylhex-4-enoyl-CoA + NAD+ <=> 5-Methyl-3-oxo-4-hexenoyl-CoA + NADH + H+ (R08094, EC 1.1.1.35). Catalysed by 3-hydroxyacyl-CoA dehydrogenase / enoyl-CoA hydratase / 3-hydroxybutyryl-CoA epimerase: MAB_0851.
* 5-Methyl-3-oxo-4-hexenoyl-CoA <=> 3-Methylcrotonyl-CoA. 5-Methyl-3-oxo-4-hexenoyl-CoA + CoA <=> 3-Methylcrotonyl-CoA + Acetyl-CoA (R08095, EC 2.3.1.16). Catalysed by acetyl-CoA acyltransferase: MAB_1002, MAB_3455c.
* O-Phospho-L-serine <=> 3-Phosphonooxypyruvate. O-Phospho-L-serine + 2-Oxoglutarate <=> 3-Phosphonooxypyruvate + L-Glutamate (R04173, EC 2.6.1.52). Catalysed by phosphoserine aminotransferase: MAB_0928c.
* 2,3,4,5-Tetrahydrodipicolinate <=> (2S,4S)-4-Hydroxy-2,3,4,5-tetrahydrodipicolinate. 2,3,4,5-Tetrahydrodipicolinate + NAD+ + H2O <=> (2S,4S)-4-Hydroxy-2,3,4,5-tetrahydrodipicolinate + NADH + H+ (R04198, EC 1.17.1.8). Catalysed by 4-hydroxy-tetrahydrodipicolinate reductase: MAB_0727, MAB_3096c.
* 2,3,4,5-Tetrahydrodipicolinate <=> (2S,4S)-4-Hydroxy-2,3,4,5-tetrahydrodipicolinate. 2,3,4,5-Tetrahydrodipicolinate + NADP+ + H2O <=> (2S,4S)-4-Hydroxy-2,3,4,5-tetrahydrodipicolinate + NADPH + H+ (R04199, EC 1.17.1.8). Catalysed by 4-hydroxy-tetrahydrodipicolinate reductase: MAB_0727, MAB_3096c.
* Protoanemonin <=> cis-Acetylacrylate. Protoanemonin + H2O <=> cis-Acetylacrylate (R05510, EC 3.1.1.45). Catalysed by carboxymethylenebutenolidase: MAB_3265c.
* 2,3,4,5-Tetrahydrodipicolinate <=> N-Succinyl-2-L-amino-6-oxoheptanedioate. Succinyl-CoA + 2,3,4,5-Tetrahydrodipicolinate + H2O <=> CoA + N-Succinyl-2-L-amino-6-oxoheptanedioate (R04365, EC 2.3.1.117). Catalysed by 2,3,4,5-tetrahydropyridine-2,6-dicarboxylate N-succinyltransferase: MAB_1335c.
* N-Succinyl-LL-2,6-diaminoheptanedioate <=> N-Succinyl-2-L-amino-6-oxoheptanedioate. N-Succinyl-LL-2,6-diaminoheptanedioate + 2-Oxoglutarate <=> N-Succinyl-2-L-amino-6-oxoheptanedioate + L-Glutamate (R04475, EC 2.6.1.17). Catalysed by acetylornithine/N-succinyldiaminopimelate aminotransferase: MAB_2339; N-succinyldiaminopimelate aminotransferase: MAB_0847c.
* cis-4-Carboxymethylenebut-2-en-4-olide <=> 2-Maleylacetate. cis-4-Carboxymethylenebut-2-en-4-olide + H2O <=> 2-Maleylacetate (R03893, EC 3.1.1.45). Catalysed by carboxymethylenebutenolidase: MAB_3265c.
* Chloroacetaldehyde <=> Chloroacetic acid. Chloroacetaldehyde + NAD+ + H2O <=> Chloroacetic acid + NADH + H+ (R05286, EC 1.2.1.3). Catalysed by aldehyde dehydrogenase (NAD+): MAB_1218, MAB_4484, MAB_4605c.
* Chloroacetic acid <=> Glycolate. Chloroacetic acid + H2O <=> Glycolate + Hydrochloric acid (R05287, EC 3.8.1.2). Catalysed by 2-haloacid dehalogenase: MAB_2863.
* trans-3-Chloro-2-propene-1-ol <=> trans-3-Chloroallyl aldehyde. trans-3-Chloro-2-propene-1-ol + NAD+ <=> trans-3-Chloroallyl aldehyde + NADH + H+ (R05233, EC 1.1.1.1). Catalysed by alcohol dehydrogenase: MAB_2041c; S-(hydroxymethyl)glutathione dehydrogenase / alcohol dehydrogenase: MAB_4560.
* trans-3-Chloroallyl aldehyde <=> trans-3-Chloroacrylic acid. trans-3-Chloroallyl aldehyde + H2O <=> trans-3-Chloroacrylic acid + 2 H+ (R05237, EC 1.2.1.3). Catalysed by aldehyde dehydrogenase (NAD+): MAB_1218, MAB_4484, MAB_4605c.
* cis-3-Chloro-2-propene-1-ol <=> cis-3-Chloroallyl aldehyde. cis-3-Chloro-2-propene-1-ol + NAD+ <=> cis-3-Chloroallyl aldehyde + NADH + H+ (R05234, EC 1.1.1.1). Catalysed by alcohol dehydrogenase: MAB_2041c; S-(hydroxymethyl)glutathione dehydrogenase / alcohol dehydrogenase: MAB_4560.
* cis-3-Chloroallyl aldehyde <=> cis-3-Chloroacrylic acid. cis-3-Chloroallyl aldehyde + H2O <=> cis-3-Chloroacrylic acid + 2 H+ (R05238, EC 1.2.1.3). Catalysed by aldehyde dehydrogenase (NAD+): MAB_1218, MAB_4484, MAB_4605c.
* Benzoylacetyl-CoA <=> Benzoyl-CoA. Benzoylacetyl-CoA + CoA <=> Benzoyl-CoA + Acetyl-CoA (R05506, EC 2.3.1.16). Catalysed by acetyl-CoA acyltransferase: MAB_1002, MAB_3455c.
* 3-(2,3-Dihydroxyphenyl)propanoate <=> 2-Hydroxy-6-oxonona-2,4-diene-1,9-dioate. 3-(2,3-Dihydroxyphenyl)propanoate + Oxygen <=> 2-Hydroxy-6-oxonona-2,4-diene-1,9-dioate (R04376, EC 1.13.11.16). Catalysed by 2,3-dihydroxyphenylpropionate 1,2-dioxygenase: MAB_4372.
* 3-(3-Hydroxyphenyl)propanoic acid <=> 3-(2,3-Dihydroxyphenyl)propanoate. 3-(3-Hydroxyphenyl)propanoic acid + Oxygen + NADH + H+ <=> 3-(2,3-Dihydroxyphenyl)propanoate + H2O + NAD+ (R06786, EC 1.14.13.127). Catalysed by 3-(3-hydroxy-phenyl)propionate hydroxylase: MAB_2573c.
* Phenylpropanoate <=> cis-3-(Carboxy-ethyl)-3,5-cyclo-hexadiene-1,2-diol. Phenylpropanoate + Oxygen + NADH + H+ <=> cis-3-(Carboxy-ethyl)-3,5-cyclo-hexadiene-1,2-diol + NAD+ (R06782, EC 1.14.12.19). Catalysed by 3-phenylpropionate/trans-cinnamate dioxygenase ferredoxin reductase component: MAB_0913c, MAB_2047c; 3-phenylpropionate/trans-cinnamate dioxygenase subunit alpha: MAB_4370c; 3-phenylpropionate/trans-cinnamate dioxygenase ferredoxin component: MAB_4369c.
* cis-3-(Carboxy-ethyl)-3,5-cyclo-hexadiene-1,2-diol <=> 3-(2,3-Dihydroxyphenyl)propanoate. cis-3-(Carboxy-ethyl)-3,5-cyclo-hexadiene-1,2-diol + NAD+ <=> 3-(2,3-Dihydroxyphenyl)propanoate + NADH + H+ (R06784, EC 1.3.1.87). Catalysed by 2,3-dihydroxy-2,3-dihydrophenylpropionate dehydrogenase: MAB_4365c.
* cis-2-Chloro-4-carboxymethylenebut-2-en-1,4-olide <=> 2-Chloromaleylacetate. cis-2-Chloro-4-carboxymethylenebut-2-en-1,4-olide + H2O <=> 2-Chloromaleylacetate (R05511, EC 3.1.1.45). Catalysed by carboxymethylenebutenolidase: MAB_3265c.
* trans-4-Carboxymethylenebut-2-en-4-olide <=> 2-Maleylacetate. trans-4-Carboxymethylenebut-2-en-4-olide + H2O <=> 2-Maleylacetate (R06838, EC 3.1.1.45). Catalysed by carboxymethylenebutenolidase: MAB_3265c.
* Urea-1-carboxylate <=> CO2. Urea-1-carboxylate + H2O <=> 2 CO2 + 2 Ammonia (R00005, EC 3.5.1.54). Catalysed by allophanate hydrolase: MAB_1558c.
* Biuret <=> Urea-1-carboxylate. Biuret + H2O <=> Urea-1-carboxylate + Ammonia (R05563, EC 3.5.1.84). Catalysed by biuret amidohydrolase: MAB_3431c.
* (4S,7R)-4-Isopropenyl-7-methyl-2-oxo-oxepanone <=> (3S)-6-Hydroxy-3-isopropenyl-heptanoate. (4S,7R)-4-Isopropenyl-7-methyl-2-oxo-oxepanone + H2O <=> (3S)-6-Hydroxy-3-isopropenyl-heptanoate (R06392, EC 3.1.1.83). Catalysed by epsilon-lactone hydrolase: MAB_2076.
* (R)-Limonene <=> Limonene-1,2-epoxide. (R)-Limonene + NADH + Oxygen + H+ <=> Limonene-1,2-epoxide + NAD+ + H2O (R06398, EC 1.14.13.107). Catalysed by limonene 1,2-monooxygenase: MAB_0527c.
* Limonene-1,2-epoxide <=> Limonene-1,2-diol. Limonene-1,2-epoxide + H2O <=> Limonene-1,2-diol (R05784, EC 3.3.2.8). Catalysed by limonene-1,2-epoxide hydrolase: MAB_3063, MAB_3064.
* 2,5-Dichloro-carboxymethylenebut-2-en-4-olide <=> 2,5-Dichloro-4-oxohex-2-enedioate. 2,5-Dichloro-carboxymethylenebut-2-en-4-olide + H2O <=> 2,5-Dichloro-4-oxohex-2-enedioate (R06835, EC 3.1.1.45). Catalysed by carboxymethylenebutenolidase: MAB_3265c.
* 1-Hydroxymethylnaphthalene <=> 1-Naphthaldehyde. 1-Hydroxymethylnaphthalene + NAD+ <=> 1-Naphthaldehyde + NADH + H+ (R06917, EC 1.1.1.1). Catalysed by alcohol dehydrogenase: MAB_2041c; S-(hydroxymethyl)glutathione dehydrogenase / alcohol dehydrogenase: MAB_4560.
* (2-Naphthyl)methanol <=> 2-Naphthaldehyde. (2-Naphthyl)methanol + NAD+ <=> 2-Naphthaldehyde + NADH + H+ (R06927, EC 1.1.1.1). Catalysed by alcohol dehydrogenase: MAB_2041c; S-(hydroxymethyl)glutathione dehydrogenase / alcohol dehydrogenase: MAB_4560.
* 2-Phenylacetamide <=> Phenylacetic acid. 2-Phenylacetamide + H2O <=> Phenylacetic acid + Ammonia (R02540, EC 3.5.1.4). Catalysed by amidase: MAB_0724c, MAB_1674c, MAB_2024, MAB_2181c.
* Thiobenzamide <=> Thiobenzamide S-oxide. Thiobenzamide + Oxygen + NADPH + H+ <=> Thiobenzamide S-oxide + NADP+ + H2O (R07836, EC 1.14.13.-). Catalysed by monooxygenase: MAB_0103, MAB_0985, MAB_3967.
* Thiobenzamide S-oxide <=> Thiobenzamide S,S-dioxide. Thiobenzamide S-oxide + NADPH + H+ + Oxygen <=> Thiobenzamide S,S-dioxide + NADP+ + H2O (R07837, EC 1.14.13.-). Catalysed by monooxygenase: MAB_0103, MAB_0985, MAB_3967.
* Benzamide <=> Benzoate. Benzamide + H2O <=> Benzoate + Ammonia (R05590, EC 3.5.1.4). Catalysed by amidase: MAB_0724c, MAB_1674c, MAB_2024, MAB_2181c.
* Trinitrotoluene <=> 4-Hydroxylamino-2,6-dinitrotoluene. Trinitrotoluene + 2 NADPH + 2 H+ <=> 4-Hydroxylamino-2,6-dinitrotoluene + 2 NADP+ + H2O (R08014, EC 1.-.-.-). Catalysed by N-ethylmaleimide reductase: MAB_0830.
* Trinitrotoluene <=> 4-Hydroxylamino-2,6-dinitrotoluene. Trinitrotoluene + 2 NADH + 2 H+ <=> 4-Hydroxylamino-2,6-dinitrotoluene + 2 NAD+ + H2O (R08017, EC 1.-.-.-). Catalysed by N-ethylmaleimide reductase: MAB_0830.
* Trinitrotoluene <=> 2-Hydroxylamino-4,6-dinitrotoluene. Trinitrotoluene + 2 NADH + 2 H+ <=> 2-Hydroxylamino-4,6-dinitrotoluene + 2 NAD+ + H2O (R08042, EC 1.-.-.-). Catalysed by N-ethylmaleimide reductase: MAB_0830.
* Links (R)-(+)-Citronellal and Citronellate. (R)-(+)-Citronellal + NAD+ + H2O <=> Citronellate + NADH + H+ (R08087, EC 1.2.1.-). Catalysed by citronellol/citronellal dehydrogenase: MAB_3946c.
* Citronellyl-CoA <=> Geranoyl-CoA. Citronellyl-CoA + Acceptor <=> Geranoyl-CoA + Reduced acceptor (R08089, EC 1.3.99.-). Catalysed by citronellyl-CoA dehydrogenase: MAB_1851.
* Links (S)-(-)-Citronellal and Citronellate. (S)-(-)-Citronellal + NAD+ + H2O <=> Citronellate + NADH + H+ (R08096, EC 1.2.1.-). Catalysed by citronellol/citronellal dehydrogenase: MAB_3946c.
* 5-Fluoromuconolactone <=> 2-Maleylacetate. 5-Fluoromuconolactone + H2O <=> 2-Maleylacetate + Hydrofluoric acid (R08120, EC 3.1.1.45). Catalysed by carboxymethylenebutenolidase: MAB_3265c.
* 4-Fluoromuconolactone <=> 2-Maleylacetate. 4-Fluoromuconolactone + H2O <=> 2-Maleylacetate + Hydrofluoric acid (R08121, EC 3.1.1.45). Catalysed by carboxymethylenebutenolidase: MAB_3265c.
* 2,3,5-Trichlorodienelactone <=> 2,3,5-Trichloromaleylacetate. 2,3,5-Trichlorodienelactone + H2O <=> 2,3,5-Trichloromaleylacetate (R09136, EC 3.1.1.45). Catalysed by carboxymethylenebutenolidase: MAB_3265c.
* 3-Chloro-2-methyldienelactone <=> 3-Chloro-2-methylmaleylacetate. 3-Chloro-2-methyldienelactone + H2O <=> 3-Chloro-2-methylmaleylacetate (R09220, EC 3.1.1.45). Catalysed by carboxymethylenebutenolidase: MAB_3265c.
* 2-Chloro-5-methyl-cis-dienelactone <=> 2-Chloro-5-methylmaleylacetate. 2-Chloro-5-methyl-cis-dienelactone + H2O <=> 2-Chloro-5-methylmaleylacetate (R09222, EC 3.1.1.45). Catalysed by carboxymethylenebutenolidase: MAB_3265c.
* (S)-Limonene <=> (4S)-Limonene-1,2-epoxide. (S)-Limonene + NADH + H+ + Oxygen <=> (4S)-Limonene-1,2-epoxide + NAD+ + H2O (R09385, EC 1.14.13.107). Catalysed by limonene 1,2-monooxygenase: MAB_0527c.
* (4S)-Limonene-1,2-epoxide <=> (1R,2R,4S)-Limonene-1,2-diol. (4S)-Limonene-1,2-epoxide + H2O <=> (1R,2R,4S)-Limonene-1,2-diol (R09387, EC 3.3.2.8). Catalysed by limonene-1,2-epoxide hydrolase: MAB_3063, MAB_3064.
* (S)-Limonene <=> (4S)-Limonene-1,2-epoxide. (S)-Limonene + NADPH + Oxygen + H+ <=> (4S)-Limonene-1,2-epoxide + NADP+ + H2O (R09389, EC 1.14.13.107). Catalysed by limonene 1,2-monooxygenase: MAB_0527c.
* (R)-Limonene <=> Limonene-1,2-epoxide. (R)-Limonene + NADPH + Oxygen + H+ <=> Limonene-1,2-epoxide + NADP+ + H2O (R09393, EC 1.14.13.107). Catalysed by limonene 1,2-monooxygenase: MAB_0527c.
* (R)-Lactate <=> Methylglyoxal. (R)-Lactate <=> Methylglyoxal + H2O (R09796, EC 4.2.1.130). Catalysed by D-lactate dehydratase / protein deglycase: MAB_1932c.
* 5alpha-Androstane-3,17-dione <=> Androstenedione. 5alpha-Androstane-3,17-dione + Acceptor <=> Androstenedione + Reduced acceptor (R01834, EC 1.3.99.5). Catalysed by 3-oxo-5alpha-steroid 4-dehydrogenase: MAB_0623.
* 5-Androstene-3,17-dione <=> Androstenedione (R09955, EC 5.3.3.1). Catalysed by steroid Delta-isomerase: MAB_1206, MAB_4170.
* Links beta-Citronellol and (R)-(+)-Citronellal. beta-Citronellol + NAD+ <=> (R)-(+)-Citronellal + NADH + H+ (R10125, EC 1.1.1.-). Catalysed by citronellol/citronellal dehydrogenase: MAB_3946c.
* Links (-)-Citronellol and (S)-(-)-Citronellal. (-)-Citronellol + NAD+ <=> (S)-(-)-Citronellal + NADH + H+ (R10126, EC 1.1.1.-). Catalysed by citronellol/citronellal dehydrogenase: MAB_3946c.
* Methanesulfonic acid <=> Sulfite. Methanesulfonic acid + Reduced FMN + Oxygen <=> FMN + Sulfite + H2O + Formaldehyde (R10206, EC 1.14.14.34, 1.14.14.5). Catalysed by alkanesulfonate monooxygenase: MAB_2219.
* 2-Aminoethylphosphonate <=> Phosphonoacetaldehyde. 2-Aminoethylphosphonate + Oxygen + H2O <=> Phosphonoacetaldehyde + Ammonia + Hydrogen peroxide (R13389, EC 1.5.3.27). Catalysed by 2-(methylaminoethyl)phosphonate oxidase: MAB_1499.
* 3,24-Dioxocholest-4-en-26-oyl-CoA <=> 3-Oxochol-4-en-24-oyl-CoA. 3,24-Dioxocholest-4-en-26-oyl-CoA + CoA <=> 3-Oxochol-4-en-24-oyl-CoA + Propanoyl-CoA (R13467, EC 2.3.1.16). Catalysed by acetyl-CoA acyltransferase: MAB_1002, MAB_3455c.
* 3-Oxochol-4-en-24-oyl-CoA <=> 3-Oxochol-4,22-dien-24-oyl-CoA. 3-Oxochol-4-en-24-oyl-CoA + Acceptor <=> 3-Oxochol-4,22-dien-24-oyl-CoA + Reduced acceptor (R13468, EC 1.3.99.-). Catalysed by 3-oxochol-4-en-24-oyl-CoA dehydrogenase: MAB_0580.
* 3,22-Dioxochol-4-en-24-oyl-CoA <=> 3-Oxopregnene-20-carboxyl-CoA. 3,22-Dioxochol-4-en-24-oyl-CoA + CoA <=> 3-Oxopregnene-20-carboxyl-CoA + Acetyl-CoA (R13471, EC 2.3.1.16). Catalysed by acetyl-CoA acyltransferase: MAB_1002, MAB_3455c.
* 3-Oxo-4,17-pregnadiene-20-carboxyl-CoA <=> 17-Hydroxy-3-oxo-4-pregnene-20-carboxyl-CoA. 3-Oxo-4,17-pregnadiene-20-carboxyl-CoA + H2O <=> 17-Hydroxy-3-oxo-4-pregnene-20-carboxyl-CoA (R13473, EC 4.2.1.-). Catalysed by 3-oxo-4,17-pregnadiene-20-carboxyl-CoA hydratase alpha subunit: MAB_0616; 3-oxo-4,17-pregnadiene-20-carboxyl-CoA hydratase beta subunit: MAB_0617.
* 17-Hydroxy-3-oxo-4-pregnene-20-carboxyl-CoA <=> Androstenedione. 17-Hydroxy-3-oxo-4-pregnene-20-carboxyl-CoA <=> Androstenedione + Propanoyl-CoA (R13474, EC 4.1.3.-). Catalysed by 17-hydroxy-3-oxo-4-pregnene-20-carboxyl-CoA lyase: MAB_0618.
* 3-[(3aS,4S,5R,7aS)-5-Hydroxy-7a-methyl-1-oxooctahydro-1H-inden-4-yl]-3-oxopropanoyl-CoA <=> (3aS,4S,5R,7aS)-5-Hydroxy-7a-methyl-1-oxooctahydro-1H-indene-4-carboxyl-CoA + Acetyl-CoA. 3-[(3aS,4S,5R,7aS)-5-Hydroxy-7a-methyl-1-oxooctahydro-1H-inden-4-yl]-3-oxopropanoyl-CoA + CoA <=> (3aS,4S,5R,7aS)-5-Hydroxy-7a-methyl-1-oxooctahydro-1H-indene-4-carboxyl-CoA + Acetyl-CoA (R13479, EC 2.3.1.16). Catalysed by acetyl-CoA acyltransferase: MAB_1002, MAB_3455c.
* (3aS,4S,5R,7aS)-5-Hydroxy-7a-methyl-1-oxooctahydro-1H-indene-4-carboxyl-CoA <=> (7aS)-7a-Methyl-1,5-dioxo-2,3,5,6,7,7a-hexahydro-1H-indene-4-carboxyl-CoA (R13480). Catalysed by hydroxylacyl dehydrogenase: MAB_0598; acyl-CoA dehydrogenase: MAB_0603c.
* (3R)-2-(2-carboxyethyl)-3-methyl-6-oxocyclohex-1-ene-1-carboxyl-CoA <=> 9-Carboxy-6-methyl-3,7-dioxononanoyl-CoA. (3R)-2-(2-carboxyethyl)-3-methyl-6-oxocyclohex-1-ene-1-carboxyl-CoA + H2O <=> 9-Carboxy-6-methyl-3,7-dioxononanoyl-CoA (R13482, EC 4.1.-.-). Catalysed by COCHEA-CoA hydrolase alpha subunit: MAB_0605c; COCHEA-CoA hydrolase beta subunit: MAB_0604c.
* 9-Carboxy-6-methyl-3,7-dioxononanoyl-CoA <=> 7-Carboxy-4-methyl-5-oxoheptanoyl-CoA. 9-Carboxy-6-methyl-3,7-dioxononanoyl-CoA + CoA <=> 7-Carboxy-4-methyl-5-oxoheptanoyl-CoA + Acetyl-CoA (R13483, EC 2.3.1.16). Catalysed by acetyl-CoA acyltransferase: MAB_1002, MAB_3455c.
* Guanidine <=> Carboxyguanidine. ATP + Guanidine + HCO3- <=> ADP + Orthophosphate + Carboxyguanidine (R13626, EC 6.3.4.26). Catalysed by urea/guanidine carboxylase: MAB_4093.
* Carboxyguanidine <=> Urea-1-carboxylate. Carboxyguanidine + H2O <=> Urea-1-carboxylate + Ammonia (R13628, EC 3.5.1.140). Catalysed by carboxyguanidine deiminase: MAB_4091; carboxyguanidine deiminase: MAB_4092.

Other genes on the map
* MAB_0845: alpha-methylacyl-CoA racemase [K01796; EC 5.1.99.4]
* MAB_0914c: Probable ferredoxin [K04755]
* MAB_2049c: Probable ferredoxin [K04755]
* MAB_1060: Putative alkanesulfonate monooxygenase [K17228; EC 1.14.14.35]
* MAB_0614: Probable acyl-CoA dehydrogenase FadE [K22821; EC 1.3.99.-]
* MAB_0615: Putative acyl-CoA dehydrogenase [K22822; EC 1.3.99.-]
* MAB_0593c: 5OH-HIP-CoA dehydrogenase [K28221; EC 1.3.99.-]
* MAB_0608: 3-hydroxyl acyl-CoA dehydrogenase [K28225; EC 1.1.-.-]
* MAB_0606c: HIEC-CoA hydrolase [K28227; EC 4.1.-.-]
* MAB_0595c: acyl-CoA dehydrogenase [K28230; EC 1.3.99.-]

Modules complete in this genome
* Ectoine biosynthesis, aspartate => ectoine (M00033)
* Pentose phosphate pathway (Pentose phosphate cycle) (M00004)
* Pentose phosphate pathway, oxidative phase, glucose-6P => ribulose-5P (M00006)
* Pentose phosphate pathway, non-oxidative phase, fructose-6P => ribose-5P (M00007)
* Assimilatory sulfate reduction, sulfate => H2S (M00176)
* Trans-cinnamate degradation, trans-cinnamate => acetyl-CoA (M00545)
* Phosphate acetyltransferase-acetate kinase pathway, acetyl-CoA => acetate (M00579)
* Methylcitrate cycle (M00982)

Related pathways
* Glycolysis / Gluconeogenesis; Citrate cycle (TCA cycle); Pentose phosphate pathway; Fructose and mannose metabolism; Ascorbate and aldarate metabolism; Purine metabolism; Glycine, serine and threonine metabolism; Lysine biosynthesis; Lysine degradation; Tyrosine metabolism; Phenylalanine metabolism; Chlorocyclohexane and chlorobenzene degradation; Benzoate degradation; Fluorobenzoate degradation; Inositol phosphate metabolism; Pyruvate metabolism; Dioxin degradation; Xylene degradation; Toluene degradation; Chloroalkane and chloroalkene degradation; Naphthalene degradation; Aminobenzoate degradation; Glyoxylate and dicarboxylate metabolism; Nitrotoluene degradation; Styrene degradation; Methane metabolism; Vitamin B6 metabolism; Nicotinate and nicotinamide metabolism; Atrazine degradation; Limonene degradation; Pinene, camphor and geraniol degradation; Nitrogen metabolism; Sulfur metabolism; Caprolactam degradation; Steroid degradation
